Lysine biosynthesis in an organism or community that the file does not name
Subsystem of GCF_020709335.1 (pascalaldo/bigg_models_data), a genome-scale metabolic model of an organism or community that the file does not name. It holds 4 reactions and 3 genes.
The model file names no subsystems; reactions are grouped by the subsystem or pathway that their identifiers have in BiGG, VMH, KEGG or MetaCyc, so a group may be only a fragment of its pathway.

1. Dihydrodipicolinate reductase (NADH) reversible, EC 1.3.1.26
   2,3-Dihydrodipicolinate + H+ + NADH -> NAD+ + 2,3,4,5-Tetrahydrodipicolinate  (cytosol)
   Genes: CLOINNGCF_020709335_00825

2. L-2,3,4,5-tetrahydrodipicolinate N2-acetyltransferase, EC 2.3.1.-, 2.3.1.89
   Acetyl-CoA + H2O + 2,3,4,5-Tetrahydrodipicolinate <-> CoA + N-Acetyl-L-2-amino-6-oxopimelate  (cytosol)
   Genes: CLOINNGCF_020709335_00830

3. E N-acetyl-L,L-diaminopimelate aminotransferase, EC 2.6.1.-
   L-Glutamate + N-Acetyl-L-2-amino-6-oxopimelate <-> 2-Oxoglutarate + N6-Acetyl-LL-2,6-diaminoheptanedioate  (cytosol)

4. N-acetyl-L,L-diaminopimelate deacetylase, EC 3.5.1.47
   H2O + N6-Acetyl-LL-2,6-diaminoheptanedioate <-> LL-2,6-Diaminoheptanedioate + Acetate  (cytosol)
   Genes: CLOINNGCF_020709335_00800

Genes: CLOINNGCF_020709335_00800, CLOINNGCF_020709335_00825, CLOINNGCF_020709335_00830